Cardiolipin Biosynthesis CL(i-12:0/a-17:0/i-19:0/i-14:0) (SMP0050332, PW051240)

Organism: Homo sapiens
Category: Disease

Description:
Cardiolipin (CL) is an important component of the inner mitochondrial membrane where it constitutes about 20% of the total lipid composition. It is essential for the optimal function of numerous enzymes that are involved in mitochondrial energy metabolism. (Wikipedia) Cardiolipin biosynthesis occurs mainly in the mitochondria, but there also exists an alternative synthesis route for CDP-diacylglycerol that takes place in the endoplasmic reticulum. This second route may supplement this pathway. All membrane-localized enzymes are coloured dark green in the image. First, dihydroxyacetone phosphate (or glycerone phosphate) from glycolysis is used by the cytosolic enzyme glycerol-3-phosphate dehydrogenase [NAD(+)] to synthesize sn-glycerol 3-phosphate. Second, the mitochondrial outer membrane enzyme glycerol-3-phosphate acyltransferase esterifies an acyl-group to the sn-1 position of sn-glycerol 3-phosphate to form 1-acyl-sn-glycerol 3-phosphate (lysophosphatidic acid or LPA). Third, the enzyme 1-acyl-sn-glycerol-3-phosphate acyltransferase converts LPA into phosphatidic acid (PA or 1,2-diacyl-sn-glycerol 3-phosphate) by esterifying an acyl-group to the sn-2 position of the glycerol backbone. PA is then transferred to the inner mitochondrial membrane to continue cardiolipin synthesis. Fourth, magnesium-dependent phosphatidate cytidylyltransferase catalyzes the conversion of PA into CDP-diacylglycerol. Fifth, CDP-diacylglycerol--glycerol-3-phosphate 3-phosphatidyltransferase synthesizes phosphatidylglycerophosphate (PGP). Sixth, phosphatidylglycerophosphatase and protein-tyrosine phosphatase dephosphorylates PGP to form phosphatidylglycerol (PG). Last, cardiolipin synthase catalyzes the synthesis of cardiolipin by transferring a phosphatidyl group from a second CDP-diacylglycerol to PG. It requires a divalent metal cation cofactor. Newly synthesized cardiolipins undergo remodeling, a process carried out by the enzyme tafazzin. A mutated tafazzin gene disrupts this post-synthetic remodeling and causes Barth syndrome (BTHS), an X-linked human disease (PMID: 16973164). BTHS patients seem to lack acyl specificity and consequently, many potential cardiolipin species can exist (PMID: 16226238).

Steps:
1. NADH + Dihydroxyacetone phosphate + Hydrogen Ion => NAD + Glycerol 3-phosphate; catalysed by Glycerol-3-phosphate dehydrogenase [NAD(+)], cytoplasmic (GPD1)
2. Isododecanoyl-CoA + Glycerol 3-phosphate => Coenzyme A + LPA(i-12:0/0:0); catalysed by Glycerol-3-phosphate acyltransferase 1, mitochondrial (GPAM)
3. LPA(i-12:0/0:0) + Anteisoheptadecanoyl-CoA => Coenzyme A + PA(i-12:0/a-17:0); catalysed by 1-acyl-sn-glycerol-3-phosphate acyltransferase epsilon (AGPAT5)
4. Cytidine triphosphate + PA(i-12:0/a-17:0) => CDP-DG(i-12:0/a-17:0) + Pyrophosphate; catalysed by Phosphatidate cytidylyltransferase 2 (CDS2); EC 2.7.7.41
5. CDP-DG(i-12:0/a-17:0) + Glycerol 3-phosphate => Cytidine monophosphate + PGP(i-12:0/a-17:0); catalysed by CDP-diacylglycerol--glycerol-3-phosphate 3-phosphatidyltransferase, mitochondrial (PGS1); EC 2.7.8.5
6. Water + PGP(i-12:0/a-17:0) => Phosphate + PG(i-12:0/a-17:0); catalysed by Phosphatidylglycerophosphatase and protein-tyrosine phosphatase 1 (PTPMT1)
7. CDP-DG(i-19:0/i-14:0) + PG(i-12:0/a-17:0) => Cytidine monophosphate + CL(i-12:0/a-17:0/i-19:0/i-14:0); catalysed by Cardiolipin synthase (CRLS1)

Linked pathways:
Glycolysis via Dihydroxyacetone phosphate

Proteins:
Phosphatidate cytidylyltransferase 2 (CDS2, O95674); Cardiolipin synthase (CRLS1, Q9UJA2); CDP-diacylglycerol--glycerol-3-phosphate 3-phosphatidyltransferase, mitochondrial (PGS1, Q32NB8); Glycerol-3-phosphate acyltransferase 1, mitochondrial (GPAM, Q9HCL2); Glycerol-3-phosphate dehydrogenase [NAD(+)], cytoplasmic (GPD1, P21695); Phosphatidylglycerophosphatase and protein-tyrosine phosphatase 1 (PTPMT1, Q8WUK0); 1-acyl-sn-glycerol-3-phosphate acyltransferase epsilon (AGPAT5, Q9NUQ2)

Metabolites:
Anteisoheptadecanoyl-CoA; CDP-DG(i-12:0/a-17:0); CDP-DG(i-19:0/i-14:0); CL(i-12:0/a-17:0/i-19:0/i-14:0); Coenzyme A; Cytidine monophosphate; Cytidine triphosphate; Dihydroxyacetone phosphate; Glycerol 3-phosphate; Hydrogen Ion; Isododecanoyl-CoA; LPA(i-12:0/0:0); NAD; NADH; PA(i-12:0/a-17:0); PG(i-12:0/a-17:0); PGP(i-12:0/a-17:0); Phosphate; Pyrophosphate; Water

References:
PMID 16678169, PMID 21173190, PMID 22409430, PMID 18238778, PMID 16460752, PMID 24549054, PMID 7772607, PMID 14702039, PMID 17974005